Phenylalanine, tyrosine, and tryptophan biosynthesis (aromatic amino acids) in Saccharomyces cerevisiae
Subsystem of Lahtvee2016 - Automatically generated model for S. cerevisiae - ref1 (BioModels MODEL1511100018), a genome-scale metabolic model of Saccharomyces cerevisiae. It holds 33 reactions.

1. Aldehyde dehydrogenase [NAD(P)+] 1 (r0052), EC 1.2.1.5
   NAD(+) + acetaldehyde + H2O -> NADH + acetate  (cytosol)

2. Phospho-2-keto-3-deoxyheptonate aldolase (r0693), EC 2.5.1.54
   phosphoenolpyruvate + D-erythrose 4-phosphate + H2O -> 2-dehydro-3-deoxy-D-arabino-heptonate 7-phosphate + phosphate  (cytosol)

3. 3-dehydroquinate synthase (r0694), EC 4.2.3.4
   2-dehydro-3-deoxy-D-arabino-heptonate 7-phosphate -> 3-dehydroquinate + phosphate  (cytosol)

4. 3-dehydroquinate dehydratase (r0695), EC 4.2.1.10
   3-dehydroquinate -> 3-dehydroshikimate + H2O  (cytosol)

5. Shikimate dehydrogenase (r0696), EC 1.1.1.25
   NADPH + 3-dehydroshikimate -> NADP(+) + shikimate  (cytosol)

6. Magnesium-activated aldehyde dehydrogenase, cytosolic (r0054), EC 1.2.1.3
   NADP(+) + acetaldehyde + H2O -> NADPH + acetate  (cytosol)

7. Prephenate dehydrogenase [NADP+] (r0715), EC 1.3.1.13
   prephenate + NADP(+) -> NADPH + 3-(4-hydroxyphenyl)pyruvate + CO2  (cytosol)

8. Aspartate aminotransferase, mitochondrial (r0718), EC 2.6.1.1
   L-glutamate + 3-(4-hydroxyphenyl)pyruvate <-> 2-oxoglutarate + L-tyrosine  (cytosol)

9. Aromatic amino acid aminotransferase 2 (ARO9_1_OLD), EC 2.6.1.-
   L-glutamate + phenylpyruvate <-> 2-oxoglutarate + L-phenylalanine  (cytosol)

10. Aromatic amino acid aminotransferase 1 (ARO8_OLD), EC 2.6.1.-
   L-glutamate + 3-(4-hydroxyphenyl)pyruvate -> 2-oxoglutarate + L-tyrosine  (cytosol)

11. Shikimate kinase (r0698), EC 2.7.1.71
   ATP + shikimate -> ADP + shikimate 3-phosphate  (cytosol)

12. 3-phosphoshikimate 1-carboxyvinyltransferase (r0699), EC 2.5.1.19
   phosphoenolpyruvate + shikimate 3-phosphate -> 5-O-(1-carboxyvinyl)-3-phosphoshikimate + phosphate  (cytosol)

13. Chorismate synthase (r0700), EC 4.2.3.5
   5-O-(1-carboxyvinyl)-3-phosphoshikimate -> chorismate + phosphate  (cytosol)

14. Chorismate mutase (r0713), EC 5.4.99.5
   chorismate -> prephenate  (cytosol)

15. Prephenate dehydratase (PHA2_OLD), EC 4.2.1.51
   prephenate -> phenylpyruvate + CO2 + H2O  (cytosol)

16. Prephanate dehydrogenase (r0714), EC 1.3.1.12
   prephenate + NAD(+) -> NADH + 3-(4-hydroxyphenyl)pyruvate + CO2  (cytosol)

17. Anthranilate synthase component 1 (r0701), EC 4.1.3.27
   chorismate + L-glutamine -> pyruvate + L-glutamate + anthranilate  (cytosol)

18. Anthranilate phosphoribosyltransferase (r0702), EC 2.4.2.18
   5-phospho-alpha-D-ribose 1-diphosphate + anthranilate -> N-(5-phospho-D-ribosyl)anthranilate + diphosphate  (cytosol)

19. N-(5'-phosphoribosyl)anthranilate isomerase (r0703), EC 5.3.1.24
   N-(5-phospho-D-ribosyl)anthranilate -> 1-(2-carboxyphenylamino)-1-deoxy-D-ribulose 5-phosphate  (cytosol)

20. Indole-3-glycerol phosphate synthase (r0704), EC 4.1.1.48
   1-(2-carboxyphenylamino)-1-deoxy-D-ribulose 5-phosphate -> 1-(indol-3-yl)glycerol 3-phosphate + CO2 + H2O  (cytosol)

21. Tryptophan synthase (r0705), EC 4.2.1.20
   1-(indol-3-yl)glycerol 3-phosphate + L-serine -> L-tryptophan + D-glyceraldehyde 3-phosphate + H2O  (cytosol)

22. Indoleamine 2,3-dioxygenase family protein (r0706), EC 1.13.11.-
   L-tryptophan + O2 -> L-formylkynurenine  (cytosol)

23. Kynurenine formamidase (r0708), EC 3.5.1.9
   L-formylkynurenine + H2O -> L-kynurenine + formate  (cytosol)

24. Kynurenine 3-monooxygenase (YBL098W_OLD), EC 1.14.13.9
   L-kynurenine + NADPH + O2 -> 3-hydroxykynurenine + NADP(+) + H2O  (cytosol)

25. Kynureninase (r0711), EC 3.7.1.3
   3-hydroxykynurenine + H2O -> L-alanine + 3-hydroxyanthranilate  (cytosol)

26. 3-hydroxyanthranilate 3,4-dioxygenase (r0753), EC 1.13.11.6
   3-hydroxyanthranilate + O2 -> 2-amino-3-carboxymuconate semialdehyde  (cytosol)

27. Picolinic acid decarboxylase (r0712), EC 4.1.1.45
   2-amino-3-carboxymuconate semialdehyde -> 2-aminomuconic 6-semialdehyde + CO2  (cytosol)

28. Hypothetical enzyme (U55__OLD), EC 1.2.1.32
   NAD(+) + 2-aminomuconic 6-semialdehyde + H2O -> NADH + 2-aminomuconate  (cytosol)

29. Hypothetical enzyme (U56__OLD), EC 1.5.1.-
   NADPH + 2-aminomuconate + H2O -> NADP(+) + 2-oxoadipate + NH3  (cytosol)

30. Kynureninase (r0709), EC 3.7.1.3
   L-kynurenine + H2O -> L-alanine + anthranilate  (cytosol)

31. Catalase T (CTT1_OLD), EC 1.11.1.6
   2 hydrogen peroxide -> O2 + 2 H2O  (cytosol)

32. Potassium-activated aldehyde dehydrogenase, mitochondrial (ALD4_1_OLD), EC 1.2.1.3
   NAD(+) [mitochondria] + acetaldehyde [mitochondria] + H2O [cytosol] -> NADH [mitochondria] + acetate [mitochondria]

33. Potassium-activated aldehyde dehydrogenase, mitochondrial (ALD4_2_OLD), EC 1.2.1.3
   NADP(+) [mitochondria] + acetaldehyde [mitochondria] + H2O [cytosol] -> NADPH [mitochondria] + acetate [mitochondria]